beta-Alanine metabolism in Paenibacillus graminis
Subsystem of Paenibacillus_graminis_C4D1M (opencobra/cobratoolbox), a genome-scale metabolic model of Paenibacillus graminis. It holds 6 reactions and 19 genes.

1. 3-Hydroxyisobutyryl-Coenzyme A Hydrolase, EC 3.1.2.4
   3-hydroxypropanoyl-CoA(4-) + H2O → 3-hydroxypropionate + CoA + H+  (cytosol)
   Genes: g.1267.peg.424

2. Aminobutyraldehyde Dehydrogenase, EC 1.2.1.-, 1.2.1.19, 1.2.1.3
   4-Aminobutanal + H2O + NAD+ → 4-Aminobutanoate + 2 H+ + NADH  (cytosol)
   Genes: (g.1267.peg.4474 or g.1267.peg.6883 or g.1267.peg.1649 or g.1267.peg.1290 or g.1267.peg.1589 or g.1267.peg.4287 or g.1267.peg.1720 or g.1267.peg.1942 or g.1267.peg.5698 or g.1267.peg.4839 or g.1267.peg.3441 or g.1267.peg.1154) or g.1267.peg.951

3. 4-Aminobutyraldehyde:nad[c]+ oxidoreductase
   4-Aminobutanal + H2O + NADP+ ⇌ 4-Aminobutanoate + 2 H+ + NADPH  (cytosol)
   Genes: g.1267.peg.1154 or g.1267.peg.3441 or g.1267.peg.4839 or g.1267.peg.4287 or g.1267.peg.1589 or g.1267.peg.5698 or g.1267.peg.1942 or g.1267.peg.1720 or g.1267.peg.6883 or g.1267.peg.1649 or g.1267.peg.1290 or g.1267.peg.4474

4. Aspartate 1-Decarboxylase, EC 4.1.1.11, 4.1.1.15
   L-aspartate(1-) + H+ → beta-alanine + CO2  (cytosol)
   Genes: g.1267.peg.1983 or g.1267.peg.1173 or g.1267.peg.1247

5. B-alanine-pyruvate aminotransferase, EC 2.6.1.18
   beta-alanine + pyruvate ⇌ L-alanine + 3-oxopropanoate  (cytosol)
   Genes: g.1267.peg.1530 or g.1267.peg.2709

6. Beta-Aminopropion Aldehyde:NAD+ Oxidoreductase
   beta-Aminopropion aldehyde + H2O + NAD+ → beta-alanine + 2 H+ + NADH  (cytosol)
   Genes: g.1267.peg.5698 or g.1267.peg.1942 or g.1267.peg.1720 or g.1267.peg.1589 or g.1267.peg.4287 or g.1267.peg.6883 or g.1267.peg.1290 or g.1267.peg.1649 or g.1267.peg.4474 or g.1267.peg.1154 or g.1267.peg.3441 or g.1267.peg.4839